KBase model GCF_000444875.1: Taurine and hypotaurine metabolism
Organism: Streptomyces collinus Tu 365
3 reactions and 5 genes.
The model file names no subsystems; reactions are grouped by the subsystem or pathway that their identifiers have in BiGG, VMH, KEGG or MetaCyc, so a group may be only a fragment of its pathway.

1. ATP:acetate phosphotransferase (rxn00225_c0), EC 2.7.2.1, 2.7.2.15
   ATP + Acetate ⇌ ADP + Acetylphosphate  (cytosol)
   Genes: B446_RS25520
   KEGG R00315

2. acetyl-CoA:phosphate acetyltransferase (rxn00173_c0), EC 2.3.1.8
   Phosphate + Acetyl-CoA ⇌ CoA + Acetylphosphate  (cytosol)
   Genes: B446_RS25525
   KEGG R00230

3. Taurine, 2-oxoglutarate:O2 oxidoreductase (sulfite-forming) (rxn03630_c0), EC 1.14.11.17
   O2 + 2-Oxoglutarate + Taurine → CO2 + Succinate + Sulfite + Aminoacetaldehyde  (cytosol)
   Genes: B446_RS13945 and B446_RS29780 and B446_RS31780
   KEGG R05320